filtered-Reactions.tbl (DriesClose/Validation-PaRMMoSaHN): rosmarinic acid biosynthesis I
Organism: an organism or community that the file does not name
3 reactions and 3 genes.

1. L-Tryptophan:2-oxoglutarate aminotransferase (rxn00483_c0), EC 2.6.1.1, 2.6.1.57, 2.6.1.27
   2-Oxoglutarate + L-Tryptophan <=> L-Glutamate + Indolepyruvate  (cytosol)
   Genes: MAHDIM_00625 or MAHDIM_01400 or MAHDIM_10410

2. 5-Hydroxy-L-tryptophan:2-oxoglutarate aminotransferase (rxn01947_c0), EC 2.6.1.1, 2.6.1.57, 2.6.1.27
   2-Oxoglutarate + 5-Hydroxy-L-tryptophan <=> L-Glutamate + 5-Hydroxyindolepyruvate  (cytosol)
   Genes: MAHDIM_00625 or MAHDIM_01400 or MAHDIM_10410

3. Ferulate:CoA ligase (AMP-forming) (rxn01571_c0), EC 6.2.1.34
   ATP + CoA + Ferulate => PPi + H+ + AMP + Feruloyl-CoA  (cytosol)